Transport, Inner Membrane in an organism or community that the file does not name
Subsystem of bin81.mdl (vicru93/Community-scale-metabolic-modelling-in-AD), a genome-scale metabolic model of an organism or community that the file does not name. It holds 19 reactions and 44 genes.
The model file names no subsystems; reactions are grouped by the subsystem or pathway that their identifiers have in BiGG, VMH, KEGG or MetaCyc, so a group may be only a fragment of its pathway.

reaction | equation | compartment | EC | gene rule | PMID
rxn05560_c0: D-fructose transport via PEP:Pyr PTS | Phosphoenolpyruvate [cytosol] + D-Fructose [extracellular space] <-> Pyruvate [cytosol] + D-fructose-1-phosphate [cytosol] | several | - | bin81.fa_assembly.RAST.CDS.1535 and bin81.fa_assembly.RAST.CDS.1534 and bin81.fa_assembly.RAST.CDS.1535_mRNA and bin81.fa_assembly.RAST.CDS.1534_mRNA | -
rxn05501_c0: arbutin transport via PEP:Pyr PTS | Phosphoenolpyruvate [cytosol] + Ursin [extracellular space] <-> Pyruvate [cytosol] + Arbutin-6P [cytosol] | several | - | bin81.fa_assembly.RAST.CDS.1535 and bin81.fa_assembly.RAST.CDS.1534 and bin81.fa_assembly.RAST.CDS.1535_mRNA and bin81.fa_assembly.RAST.CDS.1534_mRNA | -
rxn05158_c0: ATP phosphohydrolase (glycerol-3-phosphate-importing) | H2O [cytosol] + ATP [cytosol] + Glycerol-3-phosphate [extracellular space] -> ADP [cytosol] + Phosphate [cytosol] + H+ [cytosol] + Glycerol-3-phosphate [cytosol] | several | 3.6.3.20 | bin81.fa_assembly.RAST.CDS.176 and bin81.fa_assembly.RAST.CDS.176_mRNA | -
rxn05161_c0: nonpolar-amino-acid-transporting ATPase | H2O [cytosol] + ATP [cytosol] + L-Leucine [extracellular space] -> ADP [cytosol] + Phosphate [cytosol] + H+ [cytosol] + L-Leucine [cytosol] | several | 3.6.3.22 | bin81.fa_assembly.RAST.CDS.762_mRNA and bin81.fa_assembly.RAST.CDS.763_mRNA and bin81.fa_assembly.RAST.CDS.764_mRNA and bin81.fa_assembly.RAST.CDS.762 and bin81.fa_assembly.RAST.CDS.764 and bin81.fa_assembly.RAST.CDS.765 and bin81.fa_assembly.RAST.CDS.765_mRNA and bin81.fa_assembly.RAST.CDS.763 | -
rxn05539_c0: oligopeptide-transporting ATPase | H2O [cytosol] + ATP [cytosol] + Cys-Gly [extracellular space] -> ADP [cytosol] + Phosphate [cytosol] + H+ [cytosol] + Cys-Gly [cytosol] | several | 3.6.3.23 | bin81.fa_assembly.RAST.CDS.463 and bin81.fa_assembly.RAST.CDS.1921 and bin81.fa_assembly.RAST.CDS.463_mRNA and bin81.fa_assembly.RAST.CDS.1921_mRNA and bin81.fa_assembly.RAST.CDS.1922_mRNA and bin81.fa_assembly.RAST.CDS.580 and bin81.fa_assembly.RAST.CDS.1922 | -
rxn05219_c0: nonpolar-amino-acid-transporting ATPase | H2O [cytosol] + ATP [cytosol] + L-Methionine [extracellular space] -> ADP [cytosol] + Phosphate [cytosol] + L-Methionine [cytosol] + H+ [cytosol] | several | 3.6.3.22 | bin81.fa_assembly.RAST.CDS.623 and bin81.fa_assembly.RAST.CDS.624 and bin81.fa_assembly.RAST.CDS.624_mRNA and bin81.fa_assembly.RAST.CDS.622 and bin81.fa_assembly.RAST.CDS.622_mRNA and bin81.fa_assembly.RAST.CDS.689 | -
rxn05183_c0: D-methionine transport via ABC system | H2O [cytosol] + ATP [cytosol] + D-Methionine [extracellular space] -> ADP [cytosol] + Phosphate [cytosol] + H+ [cytosol] + D-Methionine [cytosol] | several | 7.4.2.j | bin81.fa_assembly.RAST.CDS.622 and bin81.fa_assembly.RAST.CDS.624_mRNA and bin81.fa_assembly.RAST.CDS.622_mRNA and bin81.fa_assembly.RAST.CDS.624 | -
rxn05618_c0: manganese transport in via proton symport | Mn2+ [extracellular space] + H+ [extracellular space] -> Mn2+ [cytosol] + H+ [cytosol] | several | 2.A.55.-.- | bin81.fa_assembly.RAST.CDS.1084 and bin81.fa_assembly.RAST.CDS.1084_mRNA and bin81.fa_assembly.RAST.CDS.1085_mRNA and bin81.fa_assembly.RAST.CDS.1085 | -
rxn05226_c0: D-glucose transport via PEP:Pyr PTS | D-Glucose [extracellular space] + Phosphoenolpyruvate [cytosol] -> Pyruvate [cytosol] + D-glucose-6-phosphate [cytosol] | several | - | bin81.fa_assembly.RAST.CDS.1535 and bin81.fa_assembly.RAST.CDS.1534 and bin81.fa_assembly.RAST.CDS.1535_mRNA and bin81.fa_assembly.RAST.CDS.1534_mRNA | -
rxn05179_c0: nonpolar-amino-acid-transporting ATPase | H2O [cytosol] + ATP [cytosol] + L-Isoleucine [extracellular space] -> ADP [cytosol] + Phosphate [cytosol] + H+ [cytosol] + L-Isoleucine [cytosol] | several | 3.6.3.22 | bin81.fa_assembly.RAST.CDS.762_mRNA and bin81.fa_assembly.RAST.CDS.763_mRNA and bin81.fa_assembly.RAST.CDS.764_mRNA and bin81.fa_assembly.RAST.CDS.762 and bin81.fa_assembly.RAST.CDS.764 and bin81.fa_assembly.RAST.CDS.765 and bin81.fa_assembly.RAST.CDS.765_mRNA and bin81.fa_assembly.RAST.CDS.763 | -
rxn05197_c0: Uracil permease | H+ [extracellular space] + Uracil [extracellular space] <-> H+ [cytosol] + Uracil [cytosol] | several | 2.A.40.-.- | bin81.fa_assembly.RAST.CDS.993 and bin81.fa_assembly.RAST.CDS.993_mRNA | -
rxn05168_c0: nonpolar-amino-acid-transporting ATPase | H2O [cytosol] + ATP [cytosol] + L-Valine [extracellular space] -> ADP [cytosol] + Phosphate [cytosol] + H+ [cytosol] + L-Valine [cytosol] | several | 3.6.3.22 | bin81.fa_assembly.RAST.CDS.762_mRNA and bin81.fa_assembly.RAST.CDS.763_mRNA and bin81.fa_assembly.RAST.CDS.764_mRNA and bin81.fa_assembly.RAST.CDS.762 and bin81.fa_assembly.RAST.CDS.764 and bin81.fa_assembly.RAST.CDS.765 and bin81.fa_assembly.RAST.CDS.765_mRNA and bin81.fa_assembly.RAST.CDS.763 | -
rxn05177_c0: thiamine transport via ABC system | H2O [cytosol] + ATP [cytosol] + Thiamin [extracellular space] -> ADP [cytosol] + Phosphate [cytosol] + H+ [cytosol] + Thiamin [cytosol] | several | 7.6.2.p | bin81.fa_assembly.RAST.CDS.1024 and bin81.fa_assembly.RAST.CDS.1024_mRNA and bin81.fa_assembly.RAST.CDS.1023_mRNA and bin81.fa_assembly.RAST.CDS.1022_mRNA and bin81.fa_assembly.RAST.CDS.1023 and bin81.fa_assembly.RAST.CDS.1022 | -
rxn08070_c0: Adenosylcobalamin transport via ABC system (periplasm) | H2O [cytosol] + ATP [cytosol] + Calomide [extracellular space] -> ADP [cytosol] + Phosphate [cytosol] + H+ [cytosol] + Calomide [cytosol] | several | 3.6.3.33 | bin81.fa_assembly.RAST.CDS.1087 and bin81.fa_assembly.RAST.CDS.686_mRNA and bin81.fa_assembly.RAST.CDS.1086 and bin81.fa_assembly.RAST.CDS.1088 and bin81.fa_assembly.RAST.CDS.686 | -
rxn08098_c0: D-alanyl-D-alanine (DalaDala) transport via ABC system (periplasm) | H2O [cytosol] + ATP [cytosol] + Ala-Ala [extracellular space] -> ADP [cytosol] + Phosphate [cytosol] + H+ [cytosol] + Ala-Ala [cytosol] | several | 3.6.3.23 | bin81.fa_assembly.RAST.CDS.1921 and bin81.fa_assembly.RAST.CDS.1921_mRNA and bin81.fa_assembly.RAST.CDS.1922_mRNA and bin81.fa_assembly.RAST.CDS.580 and bin81.fa_assembly.RAST.CDS.1922 | -
rxn08192_c0: Cob(1)alamin transport via ABC system (periplasm) | H2O [cytosol] + ATP [cytosol] + Cbl [extracellular space] -> ADP [cytosol] + Phosphate [cytosol] + H+ [cytosol] + Cbl [cytosol] | several | 3.6.3.33 | bin81.fa_assembly.RAST.CDS.1087 and bin81.fa_assembly.RAST.CDS.686_mRNA and bin81.fa_assembly.RAST.CDS.1086 and bin81.fa_assembly.RAST.CDS.1088 and bin81.fa_assembly.RAST.CDS.686 | -
rxn05559_c0: formate transport in via proton symport | Formate [extracellular space] + H+ [extracellular space] <-> Formate [cytosol] + H+ [cytosol] | several | - | - | -
rxn08032_c0: acetaldehyde transport via diffusion (extracellular to periplasm) | Acetaldehyde [cytosol] <-> Acetaldehyde [extracellular space] | several | - | - | -
rxn08689_c0: h2s transport (periplasm) | H2S [cytosol] <-> H2S [extracellular space] | several | - | - | -

Genes: bin81.fa_assembly.RAST.CDS.1535, bin81.fa_assembly.RAST.CDS.1534, bin81.fa_assembly.RAST.CDS.1535_mRNA, bin81.fa_assembly.RAST.CDS.1534_mRNA, bin81.fa_assembly.RAST.CDS.176, bin81.fa_assembly.RAST.CDS.176_mRNA, bin81.fa_assembly.RAST.CDS.762_mRNA, bin81.fa_assembly.RAST.CDS.763_mRNA, bin81.fa_assembly.RAST.CDS.764_mRNA, bin81.fa_assembly.RAST.CDS.762, bin81.fa_assembly.RAST.CDS.764, bin81.fa_assembly.RAST.CDS.765, bin81.fa_assembly.RAST.CDS.765_mRNA, bin81.fa_assembly.RAST.CDS.763, bin81.fa_assembly.RAST.CDS.463, bin81.fa_assembly.RAST.CDS.1921, bin81.fa_assembly.RAST.CDS.463_mRNA, bin81.fa_assembly.RAST.CDS.1921_mRNA, bin81.fa_assembly.RAST.CDS.1922_mRNA, bin81.fa_assembly.RAST.CDS.580, bin81.fa_assembly.RAST.CDS.1922, bin81.fa_assembly.RAST.CDS.623, bin81.fa_assembly.RAST.CDS.624, bin81.fa_assembly.RAST.CDS.624_mRNA, bin81.fa_assembly.RAST.CDS.622, bin81.fa_assembly.RAST.CDS.622_mRNA, bin81.fa_assembly.RAST.CDS.689, bin81.fa_assembly.RAST.CDS.1084, bin81.fa_assembly.RAST.CDS.1084_mRNA, bin81.fa_assembly.RAST.CDS.1085_mRNA, bin81.fa_assembly.RAST.CDS.1085, bin81.fa_assembly.RAST.CDS.993, bin81.fa_assembly.RAST.CDS.993_mRNA, bin81.fa_assembly.RAST.CDS.1024, bin81.fa_assembly.RAST.CDS.1024_mRNA, bin81.fa_assembly.RAST.CDS.1023_mRNA, bin81.fa_assembly.RAST.CDS.1022_mRNA, bin81.fa_assembly.RAST.CDS.1023, bin81.fa_assembly.RAST.CDS.1022, bin81.fa_assembly.RAST.CDS.1087, bin81.fa_assembly.RAST.CDS.686_mRNA, bin81.fa_assembly.RAST.CDS.1086, bin81.fa_assembly.RAST.CDS.1088, bin81.fa_assembly.RAST.CDS.686